One subsystem of EMBL GEMs Aerococcus viridans CCUG4311, a genome-scale metabolic model of Aerococcus viridans CCUG4311: 3 reactions and 1 gene.
The model file names no subsystems; reactions are grouped by the subsystem or pathway that their identifiers have in BiGG, VMH, KEGG or MetaCyc, so a group may be only a fragment of its pathway.

- H2O + NMN → Phosphate + N Ribosylnicotinamide C11H15N2O5 in the cytosol. Nicotinamide ribonucleotide phosphohydrolase (EC 3.1.3.5), encoded by WP_003143403.1.
- ATP + Nicotinate D-ribonucleoside → ADP + H+ + Nicotinate D-ribonucleotide in the cytosol. Nicotinate D-ribonucleotide synthase (ATP) (EC 2.7.1.173), encoded by WP_003143403.1.
- H2O + Nicotinate D-ribonucleotide → Phosphate + Nicotinate D-ribonucleoside in the cytosol. 5'-nucleotidase (EC 3.1.3.5), no gene assigned.

Subsystem: NAD Metabolism